One subsystem of . (ModelSEED/MicrobiomeNotebooks), a genome-scale metabolic model of Streptococcus thermophilus: 3 reactions and 3 genes.
The model file names no subsystems; reactions are grouped by the subsystem or pathway that their identifiers have in BiGG, VMH, KEGG or MetaCyc, so a group may be only a fragment of its pathway.

1. (R,R)-Butane-2,3-diol:NAD+ oxidoreductase, EC 1.1.1.4
   NAD + BDOH <-> NADH + H+ + (-)-acetoin  (cytosol)
   Genes: KJODLM_05880 or KJODLM_05885

2. RXN-11035, EC 1.1.1.4
   NAD + (R,S)-2,3-butanediol <-> NADH + H+ + (-)-acetoin  (cytosol)
   Genes: KJODLM_05880 or KJODLM_05885

3. (S)-2-Hydroxy-2-methyl-3-oxobutanoate carboxy-lyase, EC 4.1.1.5
   H+ + (2S)-2-hydroxy-2-methyl-3-oxobutanoate -> CO2 + (-)-acetoin  (cytosol)
   Genes: KJODLM_05960

Subsystem: Butanoate metabolism